TETRAHYDROBIOPTERIN METABOLISM in Cellulosilyticum lentocellum DSM 5427
Subsystem of Cellulosilyticum lentocellum DSM 5427 (cgj-tang/MAMBO_MCMC_run), a genome-scale metabolic model of Cellulosilyticum lentocellum DSM 5427. It holds 3 reactions and 1 gene.
The model file names no subsystems; reactions are grouped by the subsystem or pathway that their identifiers have in BiGG, VMH, KEGG or MetaCyc, so a group may be only a fragment of its pathway.

- GTP + H2O → Formamidopyrimidine nucleoside triphosphate in the cytosol. GTP 7,8-8,9-dihydrolase Folate biosynthesis EC:3.5.4.16, encoded by g.2732.peg.3523.
- 7,8-dihydroneopterin 3'-triphosphate(4-) + H2O → 2,5-Diamino-6-(5-triphosphoryl-3,4-trihydroxy-2-oxopentyl)- amino-4-oxopyrimidine in the cytosol. 2-Amino-4-hydroxy-6-(erythro-1,2,3-trihydroxypropyl) dihydropteridine triphosphate 7,8-8,9-dihydrolase Folate biosynthesis EC:3.5.4.16, encoded by g.2732.peg.3523.
- 2,5-Diaminopyrimidine nucleoside triphosphate → 2,5-Diamino-6-(5-triphosphoryl-3,4-trihydroxy-2-oxopentyl)- amino-4-oxopyrimidine in the cytosol. GTP 7,8-8,9-dihydrolase Folate biosynthesis EC:3.5.4.16, encoded by g.2732.peg.3523.